# Cardiolipin Biosynthesis CL(20:4(5Z,8Z,11Z,14Z)/22:5(4Z,7Z,10Z,13Z,16Z)/22:5(7Z,10Z,13Z,16Z,19Z)/18:2(9Z,12Z)) (SMP0029757, PW030634)

Organism: Homo sapiens
Category: Metabolic

## Summary
Cardiolipin (CL) is an important component of the inner mitochondrial membrane where it constitutes about 20% of the total lipid composition. It is essential for the optimal function of numerous enzymes that are involved in mitochondrial energy metabolism. (Wikipedia) Cardiolipin biosynthesis occurs mainly in the mitochondria, but there also exists an alternative synthesis route for CDP-diacylglycerol that takes place in the endoplasmic reticulum. This second route may supplement this pathway. All membrane-localized enzymes are coloured dark green in the image. First, dihydroxyacetone phosphate (or glycerone phosphate) from glycolysis is used by the cytosolic enzyme glycerol-3-phosphate dehydrogenase [NAD(+)] to synthesize sn-glycerol 3-phosphate. Second, the mitochondrial outer membrane enzyme glycerol-3-phosphate acyltransferase esterifies an acyl-group to the sn-1 position of sn-glycerol 3-phosphate to form 1-acyl-sn-glycerol 3-phosphate (lysophosphatidic acid or LPA). Third, the enzyme 1-acyl-sn-glycerol-3-phosphate acyltransferase converts LPA into phosphatidic acid (PA or 1,2-diacyl-sn-glycerol 3-phosphate) by esterifying an acyl-group to the sn-2 position of the glycerol backbone. PA is then transferred to the inner mitochondrial membrane to continue cardiolipin synthesis. Fourth, magnesium-dependent phosphatidate cytidylyltransferase catalyzes the conversion of PA into CDP-diacylglycerol. Fifth, CDP-diacylglycerol--glycerol-3-phosphate 3-phosphatidyltransferase synthesizes phosphatidylglycerophosphate (PGP). Sixth, phosphatidylglycerophosphatase and protein-tyrosine phosphatase dephosphorylates PGP to form phosphatidylglycerol (PG). Last, cardiolipin synthase catalyzes the synthesis of cardiolipin by transferring a phosphatidyl group from a second CDP-diacylglycerol to PG. It requires a divalent metal cation cofactor.

## Reactions and transport
1. NADH + Dihydroxyacetone phosphate + Hydrogen Ion => NAD + Glycerol 3-phosphate; catalysed by Glycerol-3-phosphate dehydrogenase [NAD(+)], cytoplasmic (GPD1)
2. Arachidonyl-CoA + Glycerol 3-phosphate => Coenzyme A + LPA(20:4(5Z,8Z,11Z,14Z)/0:0); catalysed by Glycerol-3-phosphate acyltransferase 1, mitochondrial (GPAM)
3. Osbondoyl-CoA + LPA(20:4(5Z,8Z,11Z,14Z)/0:0) => Coenzyme A + PA(20:4(5Z,8Z,11Z,14Z)/22:5(4Z,7Z,10Z,13Z,16Z)); catalysed by 1-acyl-sn-glycerol-3-phosphate acyltransferase epsilon (AGPAT5)
4. Cytidine triphosphate + PA(20:4(5Z,8Z,11Z,14Z)/22:5(4Z,7Z,10Z,13Z,16Z)) => Pyrophosphate + CDP-DG(20:4(5Z,8Z,11Z,14Z)/22:5(4Z,7Z,10Z,13Z,16Z)); catalysed by Phosphatidate cytidylyltransferase 2 (CDS2); EC 2.7.7.41
5. Glycerol 3-phosphate + CDP-DG(20:4(5Z,8Z,11Z,14Z)/22:5(4Z,7Z,10Z,13Z,16Z)) => Cytidine monophosphate + PGP(20:4(5Z,8Z,11Z,14Z)/22:5(4Z,7Z,10Z,13Z,16Z)); catalysed by CDP-diacylglycerol--glycerol-3-phosphate 3-phosphatidyltransferase, mitochondrial (PGS1); EC 2.7.8.5
6. Water + PGP(20:4(5Z,8Z,11Z,14Z)/22:5(4Z,7Z,10Z,13Z,16Z)) => PG(20:4(5Z,8Z,11Z,14Z)/22:5(4Z,7Z,10Z,13Z,16Z)) + Phosphate; catalysed by Phosphatidylglycerophosphatase and protein-tyrosine phosphatase 1 (PTPMT1)
7. PG(20:4(5Z,8Z,11Z,14Z)/22:5(4Z,7Z,10Z,13Z,16Z)) + CDP-DG(22:5(7Z,10Z,13Z,16Z,19Z)/18:2(9Z,12Z)) => Cytidine monophosphate + CL(20:4(5Z,8Z,11Z,14Z)/22:5(4Z,7Z,10Z,13Z,16Z)/22:5(7Z,10Z,13Z,16Z,19Z)/18:2(9Z,12Z)); catalysed by Cardiolipin synthase (CRLS1)

## Linked pathways
Glycolysis via Dihydroxyacetone phosphate

## Proteins
Phosphatidate cytidylyltransferase 2 (CDS2, O95674); Cardiolipin synthase (CRLS1, Q9UJA2); CDP-diacylglycerol--glycerol-3-phosphate 3-phosphatidyltransferase, mitochondrial (PGS1, Q32NB8); Glycerol-3-phosphate acyltransferase 1, mitochondrial (GPAM, Q9HCL2); Glycerol-3-phosphate dehydrogenase [NAD(+)], cytoplasmic (GPD1, P21695); Phosphatidylglycerophosphatase and protein-tyrosine phosphatase 1 (PTPMT1, Q8WUK0); 1-acyl-sn-glycerol-3-phosphate acyltransferase epsilon (AGPAT5, Q9NUQ2)

## Metabolites
Arachidonyl-CoA; CDP-DG(20:4(5Z,8Z,11Z,14Z)/22:5(4Z,7Z,10Z,13Z,16Z)); CDP-DG(22:5(7Z,10Z,13Z,16Z,19Z)/18:2(9Z,12Z)); CL(20:4(5Z,8Z,11Z,14Z)/22:5(4Z,7Z,10Z,13Z,16Z)/22:5(7Z,10Z,13Z,16Z,19Z)/18:2(9Z,12Z)); Coenzyme A; Cytidine monophosphate; Cytidine triphosphate; Dihydroxyacetone phosphate; Glycerol 3-phosphate; Hydrogen Ion; LPA(20:4(5Z,8Z,11Z,14Z)/0:0); NAD; NADH; Osbondoyl-CoA; PA(20:4(5Z,8Z,11Z,14Z)/22:5(4Z,7Z,10Z,13Z,16Z)); PG(20:4(5Z,8Z,11Z,14Z)/22:5(4Z,7Z,10Z,13Z,16Z)); PGP(20:4(5Z,8Z,11Z,14Z)/22:5(4Z,7Z,10Z,13Z,16Z)); Phosphate; Pyrophosphate; Water

## References
PMID 16678169, PMID 21173190, PMID 22409430, PMID 18238778, PMID 16460752, PMID 24549054, PMID 7772607, PMID 14702039, PMID 17974005